tRNA Charging in an organism or community that the file does not name
Subsystem of 120 (SBRG/bigg_models), a genome-scale metabolic model of an organism or community that the file does not name. It holds 20 reactions and 20 genes.

- ATP + tRNA(Arg) + L-Arginine => AMP + L-Arginyl-tRNA(Arg) + Diphosphate in the cytosol. Arginyl-tRNA synthetase (EC 6.1.1.19), encoded by c2291.
- ATP + tRNA(Asn) + L-Asparagine => L-Asparaginyl-tRNA(Asn) + AMP + Diphosphate in the cytosol. Asparaginyl-tRNA synthetase (EC 6.1.1.22), encoded by c1072.
- L-Aspartate + tRNA(Asp) + ATP => L-Aspartyl-tRNA(Asp) + AMP + Diphosphate in the cytosol. Aspartyl-tRNA synthetase (EC 6.1.1.12, 6.1.1.23), encoded by c2280.
- L-Cysteine + tRNA(Cys) + ATP => L-Cysteinyl-tRNA(Cys) + AMP + Diphosphate in the cytosol. Cysteinyl-tRNA synthetase (EC 6.1.1.15, 6.1.1.16), encoded by c0642.
- L-Glutamine + tRNA(Gln) + ATP => L-Glutaminyl-tRNA(Gln) + AMP + Diphosphate in the cytosol. Glutaminyl-tRNA synthetase (EC 6.1.1.18), encoded by c0766.
- tRNA(Gly) + ATP + Glycine => AMP + Diphosphate + Glycyl-tRNA(Gly) in the cytosol. Glycyl-tRNA synthetase (EC 6.1.1.14), encoded by c4378 and c4379.
- ATP + tRNA(His) + L-Histidine => AMP + L-Histidyl-tRNA(His) + Diphosphate in the cytosol. Histidyl-tRNA synthetase (EC 6.1.1.21), encoded by c3036.
- ATP + tRNA(Ile) + L-Isoleucine => AMP + Diphosphate + L-Isoleucyl-tRNA(Ile) in the cytosol. Isoleucyl-tRNA synthetase (EC 6.1.1.5), encoded by c0030.
- tRNA(Leu) + ATP + L-Leucine => AMP + Diphosphate + L-Leucyl-tRNA(Leu) in the cytosol. Leucyl-tRNA synthetase (EC 6.1.1.4), encoded by c0733.
- tRNA(Lys) + ATP + L-Lysine => L-Lysine-tRNA (Lys) + Diphosphate + AMP in the cytosol. Lysyl-tRNA synthetase (EC 6.1.1.6), encoded by c3469 or c3469.
- tRNA(Met) + ATP + L-Methionine => L-Methionyl-tRNA (Met) + AMP + Diphosphate in the cytosol. Methionyl-tRNA synthetase (EC 6.1.1.10), encoded by c2642.
- 10-Formyltetrahydrofolate + L-Methionyl-tRNA (Met) => N-Formylmethionyl-tRNA + H+ + 5,6,7,8-Tetrahydrofolate in the cytosol. Methionyl-tRNA formyltransferase (EC 2.1.2.9), encoded by c4048.
- ATP + L-Proline + tRNA(Pro) => AMP + L-Prolyl-tRNA(Pro) + Diphosphate in the cytosol. Prolyl-tRNA synthetase (EC 6.1.1.15), encoded by c0235.
- ATP + L-Serine + tRNA(Ser) => L-Seryl-tRNA(Ser) + AMP + Diphosphate in the cytosol. Seryl-tRNA synthetase (EC 6.1.1.11), encoded by c1030.
- L-Serine + ATP + tRNA(SeCys) => AMP + L-Seryl-tRNA(Sec) + Diphosphate in the cytosol. Seryl-tRNA synthetase (selenocystein) (EC 6.1.1.11), encoded by c1030.
- L-Seryl-tRNA(Sec) + Selenophosphate => Phosphate + L-Selenocysteinyl-tRNA(Sec) + H+ in the cytosol. Selenocysteine synthase (EC 2.9.1.1), encoded by c4412.
- tRNA(Thr) + L-Threonine + ATP => L-Threonyl-tRNA(Thr) + AMP + Diphosphate in the cytosol. Threonyl-tRNA synthetase (EC 6.1.1.3), encoded by c2116.
- tRNA(Trp) + ATP + L-Tryptophan => L-Tryptophanyl-tRNA(Trp) + Diphosphate + AMP in the cytosol. Tryptophanyl-tRNA synthetase (EC 6.1.1.2), encoded by c4154.
- ATP + L-Tyrosine + tRNA(Tyr) => L-Tyrosyl-tRNA(Tyr) + AMP + Diphosphate in the cytosol. Tyrosyl-tRNA synthetase (EC 6.1.1.1), encoded by c2029.
- ATP + L-Valine + tRNA(Val) => AMP + L-Valyl-tRNA(Val) + Diphosphate in the cytosol. Valyl-tRNA synthetase (EC 6.1.1.9), encoded by c5358.